A KEGG organism pathway
Organism: Neisseria zalophi (Prokaryotes > Bacteria > Betaproteobacteria > Neisseria)
Derived from the reference map by orthology, which does not show that the pathway is active here.
Only part of this genome's gene assignments is listed here.

## Reaction sequence 1 (genes listed for only part of it)
1. Nitrate => Nitrite. Nitrite + Acceptor + H2O <=> Nitrate + Reduced acceptor (R00798, EC 1.7.99.-). Catalysed by nitrate reductase / nitrite oxidoreductase, alpha subunit: D0T92_08780; nitrate reductase / nitrite oxidoreductase, beta subunit: narH (D0T92_06545); nitrate reductase gamma subunit: narI (D0T92_06555).
2. Nitrite => Nitric oxide. Nitric oxide + H2O + Ferricytochrome c <=> Nitrite + Ferrocytochrome c + H+ (R00783, EC 1.7.2.1). Catalysed by nitrite reductase (NO-forming): nirK (D0T92_05695). Alternatively: Nitric oxide + H2O + Oxidized azurin <=> Nitrite + Reduced azurin + H+ (R00785, EC 1.7.2.1). Catalysed by nitrite reductase (NO-forming): nirK.
3. Nitric oxide => Nitrous oxide. 2 Nitric oxide + 2 Ferrocytochrome c + 2 H+ <=> Nitrous oxide + 2 Ferricytochrome c + H2O (R00294, EC 1.7.2.5). Catalysed by nitric oxide reductase subunit B: D0T92_05690.
4. Nitrous oxide => Nitrogen. Reaction R02804.

## Further reactions
* Nitrate => Nitrite. Nitrate + Hydroquinone <=> Nitrite + Quinone + H2O (R09497, EC 1.7.5.1). Catalysed by nitrate reductase / nitrite oxidoreductase, alpha subunit: D0T92_08780; nitrate reductase / nitrite oxidoreductase, beta subunit: narH; nitrate reductase gamma subunit: narI.

Name of this pathway: Nitrogen cycle - Neisseria zalophi
KEGG pathway nzl01310
Class: Pathway map
